Arginine and proline metabolism in Homo sapiens
Subsystem of m2GEM (ssbio/Alveolar-Macrophage), a genome-scale metabolic model of Homo sapiens. It holds 59 reactions and 48 genes.

1. Carbamoyl-phosphate:L-ornithine carbamoyltransferase (MAR03809), EC 2.1.3.3
   citrulline + H+ + Pi ⇌ carbamoyl-phosphate + ornithine  (mitochondria)
   Genes: OTC
   Evidence: PMID 12788037, 893420

2. L-Ornithine:2-oxo-acid aminotransferase (MAR03807), EC 2.6.1.13
   AKG + ornithine ⇌ glutamate + L-glutamate 5-semialdehyde  (mitochondria)
   Genes: OAT
   Evidence: PMID 11465067, 3816496, 6819292

3. L-glutamate gamma-semialdehyde:NAD+ oxidoreductase (MAR03806), EC 1.5.1.12
   glutamate + 2 H+ + NADH ⇌ H2O + L-glutamate 5-semialdehyde + NAD+  (mitochondria)
   Genes: ALDH4A1
   Evidence: PMID 1286669, 2211729

4. MAR03820, EC 1.5.1.12
   1-pyrroline-5-carboxylate + H+ + H2O ⇌ L-glutamate 5-semialdehyde  (mitochondria)
   Genes: ALDH4A1
   Evidence: PMID 1286669, 2211729, 8621661

5. ATP:L-glutamate 5-phosphotransferase (MAR03895), EC 2.7.2.11
   ATP + glutamate → ADP + glutamyl-5-phosphate  (mitochondria)
   Genes: ALDH18A1
   Evidence: PMID 10736367, 8761662

6. L-glutamate-5-semialdehyde:NADP+ 5-oxidoreductase (phosphorylating) (MAR03897), EC 1.2.1.41
   glutamyl-5-phosphate + H+ + NADPH → L-glutamate 5-semialdehyde + NADP+ + Pi  (mitochondria)
   Genes: ALDH18A1
   Evidence: PMID 10736367, 8761662

7. acetyl-CoA:L-glutamate N-acetyltransferase (MAR08416)
   acetyl-CoA + glutamate → CoA + H+ + N-acetyl-L-glutamate  (mitochondria)
   Genes: NAGS

8. L-Arginine amidinohydrolase (MAR03816), EC 3.5.3.1
   arginine + H2O → ornithine + urea  (cytosol)
   Genes: ARG1
   Evidence: PMID 12055339, 3583682, 743206, 9144563

9. L-ornithine carboxy-lyase (putrescine-forming) (MAR04212), EC 4.1.1.17
   H+ + ornithine → CO2 + putrescine  (cytosol)
   Genes: ODC1
   Evidence: PMID 10623504, 15670771, 6853503, 8608396

10. S-adenosylmethioninamine:putrescine 3-aminopropyltransferase (MAR04075), EC 2.5.1.16
   putrescine + S-adenosylmethioninamine → 5-methylthioadenosine + H+ + spermidine  (cytosol)
   Genes: SRM
   Evidence: PMID 2730590, 3109311

11. S-methyl-5'-thioadenosine:phosphate S-methyl-5-thio-alpha-D-ribosyl-transferase (MAR05384), EC 2.4.2.28
   5-methylthioadenosine + Pi → adenine + methylthioribose-1p  (cytosol)
   Genes: MTAP
   Evidence: PMID 1903946, 415762, 5378381, 7732755

12. S-adenosylmethioninamine:spermidine 3-aminopropyltransferase (MAR04077), EC 2.5.1.16, 2.5.1.22
   S-adenosylmethioninamine + spermidine → 5-methylthioadenosine + H+ + spermine  (cytosol)
   Genes: SMS or SRM
   Evidence: PMID 2730590, 3109311

13. MAR06938, EC 2.3.1.57
   CoA + H+ + N1-acetylspermidine ⇌ acetyl-CoA + spermidine  (cytosol)
   Genes: SAT1 or SAT2
   Evidence: PMID 10978316

14. acetyl-CoA:putrescine N-acetyltransferase (MAR08603), EC 2.3.1.57
   acetyl-CoA + putrescine → CoA + H+ + N-acetylputrescine  (cytosol)
   Genes: SAT1 or SAT2

15. N-Acetylputrescine:oxygen oxidoreductase(deaminating)(flavin-containing) (MAR08604), EC 1.4.3.4
   H2O + N-acetylputrescine + O2 → H+ + H2O2 + N4-acetylaminobutanal + NH3  (cytosol)
   Genes: AOC1 or MAOB or AOC3 or AOC2 or MAOA

16. N4-Acetylaminobutanal:NAD+ oxidoreductase (MAR08605), EC 1.2.1.3
   H2O + N4-acetylaminobutanal + NAD+ → 4-acetamidobutanoate + 2 H+ + NADH  (cytosol)
   Genes: ALDH3A2 or ALDH2 or ALDH1B1 or ALDH9A1 or ALDH7A1

17. spermidine:NAD+ oxidoreductase (MAR06965), EC 2.5.1.46
   dehydrospermidine + H+ + NADH ⇌ NAD+ + spermidine  (cytosol)
   Genes: DHPS
   Evidence: PMID 9188485

18. Putrescine:oxygen oxidoreductase (deaminating) (MAR08606), EC 1.4.3.22
   H2O + O2 + putrescine → 4-aminobutanal + H+ + H2O2 + NH3  (cytosol)
   Genes: AOC1 or AOC2

19. N2-Acetyl-L-ornithine amidohydrolase (MAR08425), EC 3.5.1.14
   H2O + N-acetylornithine ⇌ acetate + ornithine  (cytosol)
   Genes: ACY1

20. carbonate hydro-lyase (carbon-dioxide-forming) (MAR03956), EC 4.2.1.1
   CO2 + H2O ⇌ H+ + HCO3-  (mitochondria)
   Genes: CA5B

21. S-adenosyl-L-methionine carboxy-lyase [S-adenosyl 3-(methylsulfanyl)propylamine-forming] (MAR04073), EC 4.1.1.50
   H+ + SAM → CO2 + S-adenosylmethioninamine  (cytosol)
   Genes: AMD1
   Evidence: PMID 1764068

22. L-arginine,NADPH:oxygen oxidoreductase (N-(omega)-hydroxyarginine-forming) (MAR04190), EC 1.14.13.39
   arginine + H+ + NADPH + O2 ⇌ H2O + N-(omega)-hydroxyarginine + NADP+  (cytosol)
   Genes: NOS2 or NOS1 or NOS3
   Evidence: PMID 11125020, 7515853

23. N-(omega)-Hydroxyarginine,NADPH:oxygen oxidoreductase (nitric-oxide-forming) (MAR03993), EC 1.14.13.39
   2 N-(omega)-hydroxyarginine + NADPH + 2 O2 → 2 citrulline + H+ + 2 H2O + NADP+ + 2 NO  (cytosol)
   Genes: NOS2 or NOS1 or NOS3

24. L-arginine carboxy-lyase (agmatine-forming) (MAR04191), EC 4.1.1.19
   arginine + H+ → agmatine + CO2  (mitochondria)
   Genes: AZIN2
   Evidence: PMID 10800966, 14738999

25. Agmatine amidinohydrolase (MAR04424), EC 3.5.3.11
   agmatine + H2O → putrescine + urea  (mitochondria)
   Genes: AGMAT
   Evidence: PMID 11804860, 14648699

26. L-ornithine carboxy-lyase (putrescine-forming) (MAR04422), EC 4.1.1.17
   H+ + ornithine → CO2 + putrescine  (extracellular)
   Genes: ODC1
   Evidence: PMID 10623504, 15670771, 6853503, 8608396

27. Putrescine:oxygen oxidoreductase (deaminating) (MAR04423), EC 1.4.3.10, 1.4.3.6
   H2O + O2 + putrescine → 4-aminobutanal + H+ + H2O2 + NH3  (extracellular)
   Genes: AOC1 or AOC3 or AOC2
   Evidence: PMID 12072962, 15795708, 17006978, 6403048

28. S-Adenosyl-L-methionine:guanidinoacetate N-methyltransferase (MAR04583), EC 2.1.1.2
   creatine + H+ + SAH ⇌ guanidinoacetate + SAM  (cytosol)
   Genes: GAMT
   Evidence: PMID 11165387, 12969151, 13192118, 15465786, 8547310

29. MAR06932, EC 1.4.3.6, 1.4.3.21, 1.4.3.22
   H2O + O2 + spermine → H+ + H2O2 + NH3 + spermine monoaldehyde  (extracellular)
   Genes: AOC1 or AOC3 or AOC2
   Evidence: PMID 7040832, 10047787

30. MAR06935, EC 1.4.3.6, 1.4.3.21, 1.4.3.22
   H2O + O2 + spermine monoaldehyde → H+ + H2O2 + NH3 + spermine dialdehyde  (extracellular)
   Genes: AOC1 or AOC3 or AOC2
   Evidence: PMID 10047787, 7040832

31. MAR06942, EC 1.4.3.6, 1.4.3.21, 1.4.3.22
   H2O + O2 + spermidine → H+ + H2O2 + NH3 + spermidine monoaldehyde 1  (extracellular)
   Genes: AOC1 or AOC3 or AOC2
   Evidence: PMID 10047787, 7040832

32. MAR06948, EC 1.4.3.6, 1.4.3.21, 1.4.3.22
   H2O + O2 + spermidine monoaldehyde 1 → H+ + H2O2 + NH3 + spermidine dialdehyde  (extracellular)
   Genes: AOC1 or AOC3 or AOC2
   Evidence: PMID 7040832, 10047787

33. MAR06945, EC 1.4.3.6, 1.4.3.21, 1.4.3.22
   H2O + O2 + spermidine → H+ + H2O2 + NH3 + spermidine monoaldehyde 2  (extracellular)
   Genes: AOC1 or AOC3 or AOC2
   Evidence: PMID 7040832, 10047787

34. MAR06951, EC 1.4.3.6, 1.4.3.21, 1.4.3.22
   H2O + O2 + spermidine monoaldehyde 2 → H+ + H2O2 + NH3 + spermidine dialdehyde  (extracellular)
   Genes: AOC1 or AOC3 or AOC2
   Evidence: PMID 10047787, 7040832

35. MAR06966, EC 2.5.1.46
   1,3-diaminopropane + 1-pyrroline ⇌ dehydrospermidine  (cytosol)
   Genes: DHPS
   Evidence: PMID 9188485

36. L-Arginine amidinohydrolase (MAR08426), EC 3.5.3.1
   arginine + H2O → ornithine + urea  (mitochondria)
   Genes: ARG2

37. MAR08427, EC 2.7.3.2
   ADP + creatine-phosphate + H+ ⇌ ATP + creatine  (mitochondria)
   Genes: CKM or CKMT2 or CKB or CKMT1B

38. MAR08432, EC 1.5.8.3
   FAD + sarcosine + THF → 5,10-methylene-THF + FADH2 + glycine  (mitochondria)
   Genes: SARDH

39. L-Arginine, NADPH:Oxygen Oxidoreductase (Nitric-Oxide-Forming) (MAR02023), EC 1.14.13.39
   arginine + 2 NADPH + 2 O2 → citrulline + 2 H2O + 2 NADP+ + NO  (cytosol)
   Genes: NOS2 or NOS1 or NOS3
   Evidence: PMID 11125020, 7515853

40. MAR03819, EC 1.5.1.12
   1-pyrroline-5-carboxylate + H+ + H2O ⇌ L-glutamate 5-semialdehyde  (cytosol)
   Genes: ALDH4A1

41. L-Proline:NADP+ 5-oxidoreductase (MAR03833), EC 1.5.1.2
   1-pyrroline-5-carboxylate + 2 H+ + NADPH → NADP+ + proline  (cytosol)
   Genes: PYCR3 or PYCR2
   Evidence: PMID 12514185, 2722838, 3768405, 6250440

42. L-Proline,2-oxoglutarate:oxygen oxidoreductase (4-hydroxylating) (MAR04776), EC 1.14.11.2
   AKG + O2 + proline → CO2 + succinate + trans-4-hydroxy-L-proline  (cytosol)
   Genes: P4HA2 or P4HA1 or P4HA3

43. trans-4-Hydroxy-L-proline:NAD+ 5-oxidoreductase (MAR04778), EC 1.5.1.2
   NAD+ + trans-4-hydroxy-L-proline → 2 H+ + L-1-pyrroline-3-hydroxy-5-carboxylate + NADH  (cytosol)
   Genes: PYCR3 or PYCR2 or PYCR1
   Evidence: PMID 12514185, 3768405, 6250440, 675382

44. trans-4-Hydroxy-L-proline:NADP+ 5-oxidoreductase (MAR04780), EC 1.5.1.2
   NADP+ + trans-4-hydroxy-L-proline → 2 H+ + L-1-pyrroline-3-hydroxy-5-carboxylate + NADPH  (cytosol)
   Genes: PYCR3 or PYCR2 or PYCR1
   Evidence: PMID 12514185, 3768405, 6250440, 675382

45. L-proline:(acceptor) oxidoreductase (MAR08610), EC 1.5.99.8
   FAD + proline → 1-pyrroline-5-carboxylate + FADH2 + H+  (cytosol)
   Genes: PRODH2

46. L-Proline:NAD+ 5-oxidoreductase (MAR03835), EC 1.5.1.2
   1-pyrroline-5-carboxylate + 2 H+ + NADH → NAD+ + proline  (cytosol)
   Genes: PYCR3 or PYCR2
   Evidence: PMID 12376638, 12514185, 16730026, 3768405, 6250440, 9003320

47. L-Proline:NAD+ 5-oxidoreductase (MAR03837), EC 1.5.1.2
   1-pyrroline-5-carboxylate + 2 H+ + NADH → NAD+ + proline  (mitochondria)
   Genes: PYCR2 or PYCR1

48. L-Proline,2-oxoglutarate:oxygen oxidoreductase (4-hydroxylating) (MAR04777), EC 1.14.11.2
   AKG + O2 + proline → CO2 + succinate + trans-4-hydroxy-L-proline  (mitochondria)
   Genes: P4HA2 or P4HA1 or P4HA3

49. trans-4-Hydroxy-L-proline:NAD+ 5-oxidoreductase (MAR04779), EC 1.5.1.2
   NAD+ + trans-4-hydroxy-L-proline → 2 H+ + L-1-pyrroline-3-hydroxy-5-carboxylate + NADH  (mitochondria)
   Genes: PYCR3 or PYCR2 or PYCR1
   Evidence: PMID 12514185, 3768405, 6250440, 675382

50. L-1-pyrroline-3-hydroxy-5-carboxylate:NAD+ oxidoreductase (MAR04784), EC 1.5.1.12
   2 H2O + L-1-pyrroline-3-hydroxy-5-carboxylate + NAD+ → H+ + L-erythro-4-hydroxyglutamate + NADH  (mitochondria)
   Genes: ALDH4A1
   Evidence: PMID 1286669, 15535970, 2211729

51. L-erythro-4-hydroxyglutamate:2-oxoglutarate aminotransferase (MAR04786), EC 2.6.1.1, 2.6.1.23
   AKG + L-erythro-4-hydroxyglutamate → 4-hydroxy-2-oxoglutarate + glutamate  (mitochondria)
   Genes: GOT1 or GOT2

52. 4-hydroxy-2-oxoglutarate glyoxylate-lyase (pyruvate-forming) (MAR04787), EC 4.1.3.16
   4-hydroxy-2-oxoglutarate → glyoxalate + pyruvate  (mitochondria)
   Genes: HOGA1

53. L-erythro-4-Hydroxyglutamate:NAD+ oxidoreductase (MAR08097), EC 1.5.1.12
   2 H+ + L-erythro-4-hydroxyglutamate + NADH ⇌ H2O + L-4-hydroxyglutamate semialdehyde + NAD+  (mitochondria)
   Genes: ALDH4A1

54. MAR08096, EC 1.5.1.12
   H+ + H2O + L-1-pyrroline-3-hydroxy-5-carboxylate ⇌ L-4-hydroxyglutamate semialdehyde  (mitochondria)
   Genes: ALDH4A1

55. D-aspartate:2-oxoglutarate aminotransferase (MAR08098), EC 2.6.1.21
   L-erythro-4-hydroxyglutamate + OAA → 4-hydroxy-2-oxoglutarate + aspartate  (mitochondria)
   Genes: GOT2

56. L-1-pyrroline-3-hydroxy-5-carboxylate:NADP+ oxidoreductase (MAR04785), EC 1.5.1.12
   2 H2O + L-1-pyrroline-3-hydroxy-5-carboxylate + NADP+ → H+ + L-erythro-4-hydroxyglutamate + NADPH  (mitochondria)
   Genes: ALDH4A1
   Evidence: PMID 1286669, 2211729

57. trans-4-Hydroxy-L-proline:NADP+ 5-oxidoreductase (MAR04781), EC 1.5.1.2
   NADP+ + trans-4-hydroxy-L-proline → 2 H+ + L-1-pyrroline-3-hydroxy-5-carboxylate + NADPH  (mitochondria)
   Genes: PYCR3 or PYCR2 or PYCR1
   Evidence: PMID 12514185, 3768405, 6250440, 675382

58. L-proline:(acceptor) oxidoreductase (MAR08611), EC 1.5.99.8
   FAD + proline → 1-pyrroline-5-carboxylate + FADH2 + H+  (mitochondria)
   Genes: PRODH2
   Evidence: PMID 18506409

59. L-Proline:NADP+ 5-oxidoreductase (MAR08609), EC 1.5.1.2
   1-pyrroline-5-carboxylate + 2 H+ + NADPH → NADP+ + proline  (mitochondria)
   Genes: PYCR2 or PYCR1

Genes: ALDH4A1, OAT, OTC, ARG1, PYCR3, PYCR2, PYCR1, ALDH18A1, CA5B, NOS2, NOS1, NOS3, AMD1, SRM, SMS, AZIN2, ODC1, AOC1, AOC3, AOC2, AGMAT, GAMT, P4HA2, P4HA1, P4HA3, GOT1, GOT2, HOGA1, MTAP, SAT1, SAT2, DHPS, NAGS, ACY1, ARG2, CKM, CKMT2, CKB, CKMT1B, SARDH, MAOB, MAOA, ALDH3A2, ALDH2, ALDH1B1, ALDH9A1, ALDH7A1, PRODH2